Fatty acid metabolism - Chlamydia psittaci WS/RT/E30
KEGG pathway cpst01212
Organism: Chlamydia psittaci WS/RT/E30 (Prokaryotes > Bacteria > Chlamydiota > Chlamydia)
Projected from a reference pathway through KEGG orthologs, so not all of it need apply to this organism.
Class: Pathway map

Fatty acid biosynthesis, elongation (module M00083, complete in this genome):
1) Acetyl-[acyl-carrier protein] + Malonyl-[acyl-carrier protein] => Acetoacetyl-[acp]. Acetyl-[acyl-carrier protein] + Malonyl-[acyl-carrier protein] <=> Acetoacetyl-[acp] + CO2 + Acyl-carrier protein (R04355, EC 2.3.1.179). Catalysed by 3-oxoacyl-[acyl-carrier-protein] synthase II: fabF (B601_0907).
2) Acetoacetyl-[acp] => (3R)-3-Hydroxybutanoyl-[acyl-carrier protein]. (3R)-3-Hydroxybutanoyl-[acyl-carrier protein] + NADP+ <=> Acetoacetyl-[acp] + NADPH + H+ (R04533, EC 1.1.1.100). Catalysed by 3-oxoacyl-[acyl-carrier protein] reductase: fabG (B601_0532), B601_0765.
3) (3R)-3-Hydroxybutanoyl-[acyl-carrier protein] => But-2-enoyl-[acyl-carrier protein]. (3R)-3-Hydroxybutanoyl-[acyl-carrier protein] <=> But-2-enoyl-[acyl-carrier protein] + H2O (R04428, EC 4.2.1.59). Catalysed by 3-hydroxyacyl-[acyl-carrier-protein] dehydratase: fabZ (B601_0102).
4) But-2-enoyl-[acyl-carrier protein] => Butyryl-[acp]. Butyryl-[acp] + NAD+ <=> But-2-enoyl-[acyl-carrier protein] + NADH + H+ (R04429, EC 1.3.1.9). Catalysed by enoyl-[acyl-carrier protein] reductase I: B601_0424. Alternatively: Butyryl-[acp] + NADP+ <=> But-2-enoyl-[acyl-carrier protein] + NADPH + H+ (R04430, EC 1.3.1.10). Catalysed by enoyl-[acyl-carrier protein] reductase I: B601_0424.
5) Butyryl-[acp] + Malonyl-[acyl-carrier protein] => 3-Oxohexanoyl-[acp]. Butyryl-[acp] + Malonyl-[acyl-carrier protein] <=> 3-Oxohexanoyl-[acp] + CO2 + Acyl-carrier protein (R04952, EC 2.3.1.179). Catalysed by 3-oxoacyl-[acyl-carrier-protein] synthase II: fabF.
6) 3-Oxohexanoyl-[acp] => (3R)-3-Hydroxyhexanoyl-[acyl-carrier protein]. (3R)-3-Hydroxyhexanoyl-[acyl-carrier protein] + NADP+ <=> 3-Oxohexanoyl-[acp] + NADPH + H+ (R04953, EC 1.1.1.100). Catalysed by 3-oxoacyl-[acyl-carrier protein] reductase: fabG, B601_0765.
7) (3R)-3-Hydroxyhexanoyl-[acyl-carrier protein] => trans-Hex-2-enoyl-[acp]. (3R)-3-Hydroxyhexanoyl-[acyl-carrier protein] <=> trans-Hex-2-enoyl-[acp] + H2O (R04954, EC 4.2.1.59). Catalysed by 3-hydroxyacyl-[acyl-carrier-protein] dehydratase: fabZ.
8) trans-Hex-2-enoyl-[acp] => Hexanoyl-[acp]. Hexanoyl-[acp] + NAD+ <=> trans-Hex-2-enoyl-[acp] + NADH + H+ (R04955, EC 1.3.1.9). Catalysed by enoyl-[acyl-carrier protein] reductase I: B601_0424. Alternatively: Hexanoyl-[acp] + NADP+ <=> trans-Hex-2-enoyl-[acp] + NADPH + H+ (R04956, EC 1.3.1.10). Catalysed by enoyl-[acyl-carrier protein] reductase I: B601_0424.
9) Hexanoyl-[acp] + Malonyl-[acyl-carrier protein] => 3-Oxooctanoyl-[acp]. Hexanoyl-[acp] + Malonyl-[acyl-carrier protein] <=> 3-Oxooctanoyl-[acp] + CO2 + Acyl-carrier protein (R04957, EC 2.3.1.179). Catalysed by 3-oxoacyl-[acyl-carrier-protein] synthase II: fabF.
10) 3-Oxooctanoyl-[acp] => (3R)-3-Hydroxyoctanoyl-[acyl-carrier protein]. (3R)-3-Hydroxyoctanoyl-[acyl-carrier protein] + NADP+ <=> 3-Oxooctanoyl-[acp] + NADPH + H+ (R04536, EC 1.1.1.100). Catalysed by 3-oxoacyl-[acyl-carrier protein] reductase: fabG, B601_0765.
11) (3R)-3-Hydroxyoctanoyl-[acyl-carrier protein] => trans-Oct-2-enoyl-[acp]. (3R)-3-Hydroxyoctanoyl-[acyl-carrier protein] <=> trans-Oct-2-enoyl-[acp] + H2O (R04537, EC 4.2.1.59). Catalysed by 3-hydroxyacyl-[acyl-carrier-protein] dehydratase: fabZ.
12) trans-Oct-2-enoyl-[acp] => Octanoyl-[acp]. Octanoyl-[acp] + NAD+ <=> trans-Oct-2-enoyl-[acp] + NADH + H+ (R04958, EC 1.3.1.9). Catalysed by enoyl-[acyl-carrier protein] reductase I: B601_0424. Alternatively: Octanoyl-[acp] + NADP+ <=> trans-Oct-2-enoyl-[acp] + NADPH + H+ (R04959, EC 1.3.1.10). Catalysed by enoyl-[acyl-carrier protein] reductase I: B601_0424.
13) Octanoyl-[acp] + Malonyl-[acyl-carrier protein] => 3-Oxodecanoyl-[acp]. Octanoyl-[acp] + Malonyl-[acyl-carrier protein] <=> 3-Oxodecanoyl-[acp] + CO2 + Acyl-carrier protein (R04960, EC 2.3.1.179). Catalysed by 3-oxoacyl-[acyl-carrier-protein] synthase II: fabF.
14) 3-Oxodecanoyl-[acp] => (3R)-3-Hydroxydecanoyl-[acyl-carrier protein]. (3R)-3-Hydroxydecanoyl-[acyl-carrier protein] + NADP+ <=> 3-Oxodecanoyl-[acp] + NADPH (R04534, EC 1.1.1.100). Catalysed by 3-oxoacyl-[acyl-carrier protein] reductase: fabG, B601_0765.
15) (3R)-3-Hydroxydecanoyl-[acyl-carrier protein] => trans-Dec-2-enoyl-[acp]. (3R)-3-Hydroxydecanoyl-[acyl-carrier protein] <=> trans-Dec-2-enoyl-[acp] + H2O (R04535, EC 4.2.1.59). Catalysed by 3-hydroxyacyl-[acyl-carrier-protein] dehydratase: fabZ.
16) trans-Dec-2-enoyl-[acp] => Decanoyl-[acp]. Decanoyl-[acp] + NAD+ <=> trans-Dec-2-enoyl-[acp] + NADH + H+ (R04961, EC 1.3.1.9). Catalysed by enoyl-[acyl-carrier protein] reductase I: B601_0424. Alternatively: Decanoyl-[acp] + NADP+ <=> trans-Dec-2-enoyl-[acp] + NADPH + H+ (R04962, EC 1.3.1.10). Catalysed by enoyl-[acyl-carrier protein] reductase I: B601_0424.
17) Decanoyl-[acp] + Malonyl-[acyl-carrier protein] => 3-Oxododecanoyl-[acp]. Decanoyl-[acp] + Malonyl-[acyl-carrier protein] <=> 3-Oxododecanoyl-[acp] + CO2 + Acyl-carrier protein (R04963, EC 2.3.1.179). Catalysed by 3-oxoacyl-[acyl-carrier-protein] synthase II: fabF.
18) 3-Oxododecanoyl-[acp] => (3R)-3-Hydroxydodecanoyl-[acyl-carrier protein]. (3R)-3-Hydroxydodecanoyl-[acyl-carrier protein] + NADP+ <=> 3-Oxododecanoyl-[acp] + NADPH + H+ (R04964, EC 1.1.1.100). Catalysed by 3-oxoacyl-[acyl-carrier protein] reductase: fabG, B601_0765.
19) (3R)-3-Hydroxydodecanoyl-[acyl-carrier protein] => trans-Dodec-2-enoyl-[acp]. (3R)-3-Hydroxydodecanoyl-[acyl-carrier protein] <=> trans-Dodec-2-enoyl-[acp] + H2O (R04965, EC 4.2.1.59). Catalysed by 3-hydroxyacyl-[acyl-carrier-protein] dehydratase: fabZ.
20) trans-Dodec-2-enoyl-[acp] => Dodecanoyl-[acyl-carrier protein]. Dodecanoyl-[acyl-carrier protein] + NAD+ <=> trans-Dodec-2-enoyl-[acp] + NADH + H+ (R04724, EC 1.3.1.9). Catalysed by enoyl-[acyl-carrier protein] reductase I: B601_0424. Alternatively: Dodecanoyl-[acyl-carrier protein] + NADP+ <=> trans-Dodec-2-enoyl-[acp] + NADPH + H+ (R04725, EC 1.3.1.10). Catalysed by enoyl-[acyl-carrier protein] reductase I: B601_0424.
21) Dodecanoyl-[acyl-carrier protein] + Malonyl-[acyl-carrier protein] => 3-Oxotetradecanoyl-[acp]. Dodecanoyl-[acyl-carrier protein] + Malonyl-[acyl-carrier protein] <=> 3-Oxotetradecanoyl-[acp] + CO2 + Acyl-carrier protein (R04726, EC 2.3.1.179). Catalysed by 3-oxoacyl-[acyl-carrier-protein] synthase II: fabF.
22) 3-Oxotetradecanoyl-[acp] => (3R)-3-Hydroxytetradecanoyl-[acyl-carrier protein]. (3R)-3-Hydroxytetradecanoyl-[acyl-carrier protein] + NADP+ <=> 3-Oxotetradecanoyl-[acp] + NADPH + H+ (R04566, EC 1.1.1.100). Catalysed by 3-oxoacyl-[acyl-carrier protein] reductase: fabG, B601_0765.
23) (3R)-3-Hydroxytetradecanoyl-[acyl-carrier protein] => trans-Tetradec-2-enoyl-[acp]. (3R)-3-Hydroxytetradecanoyl-[acyl-carrier protein] <=> trans-Tetradec-2-enoyl-[acp] + H2O (R04568, EC 4.2.1.59). Catalysed by 3-hydroxyacyl-[acyl-carrier-protein] dehydratase: fabZ.
24) trans-Tetradec-2-enoyl-[acp] => Tetradecanoyl-[acp]. Tetradecanoyl-[acp] + NAD+ <=> trans-Tetradec-2-enoyl-[acp] + NADH + H+ (R04966, EC 1.3.1.9). Catalysed by enoyl-[acyl-carrier protein] reductase I: B601_0424. Alternatively: Tetradecanoyl-[acp] + NADP+ <=> trans-Tetradec-2-enoyl-[acp] + NADPH + H+ (R04967, EC 1.3.1.10). Catalysed by enoyl-[acyl-carrier protein] reductase I: B601_0424.
25) Tetradecanoyl-[acp] + Malonyl-[acyl-carrier protein] => 3-Oxohexadecanoyl-[acp]. Tetradecanoyl-[acp] + Malonyl-[acyl-carrier protein] <=> 3-Oxohexadecanoyl-[acp] + CO2 + Acyl-carrier protein (R04968, EC 2.3.1.179). Catalysed by 3-oxoacyl-[acyl-carrier-protein] synthase II: fabF.
26) 3-Oxohexadecanoyl-[acp] => (3R)-3-Hydroxypalmitoyl-[acyl-carrier protein]. (3R)-3-Hydroxypalmitoyl-[acyl-carrier protein] + NADP+ <=> 3-Oxohexadecanoyl-[acp] + NADPH + H+ (R04543, EC 1.1.1.100). Catalysed by 3-oxoacyl-[acyl-carrier protein] reductase: fabG, B601_0765.
27) (3R)-3-Hydroxypalmitoyl-[acyl-carrier protein] => trans-Hexadec-2-enoyl-[acp]. (3R)-3-Hydroxypalmitoyl-[acyl-carrier protein] <=> trans-Hexadec-2-enoyl-[acp] + H2O (R04544, EC 4.2.1.59). Catalysed by 3-hydroxyacyl-[acyl-carrier-protein] dehydratase: fabZ.
28) trans-Hexadec-2-enoyl-[acp] => Hexadecanoyl-[acp]. Hexadecanoyl-[acp] + NAD+ <=> trans-Hexadec-2-enoyl-[acp] + NADH + H+ (R04969, EC 1.3.1.9). Catalysed by enoyl-[acyl-carrier protein] reductase I: B601_0424. Alternatively: Hexadecanoyl-[acp] + NADP+ <=> trans-Hexadec-2-enoyl-[acp] + NADPH + H+ (R04970, EC 1.3.1.10). Catalysed by enoyl-[acyl-carrier protein] reductase I: B601_0424.

Fatty acid biosynthesis, initiation (module M00082, complete in this genome):
1) Acetyl-CoA => Malonyl-CoA. ATP + Acetyl-CoA + HCO3- <=> ADP + Orthophosphate + Malonyl-CoA (R00742, EC 6.4.1.2). Catalysed by acetyl-CoA carboxylase, biotin carboxylase subunit: accC (B601_0609); acetyl-CoA carboxylase carboxyl transferase subunit alpha: B601_0416; acetyl-CoA carboxylase carboxyl transferase subunit beta: accD (B601_0376); acetyl-CoA carboxylase biotin carboxyl carrier protein: accB (B601_0608).
2) Malonyl-CoA => Malonyl-[acyl-carrier protein]. Malonyl-CoA + Acyl-carrier protein <=> CoA + Malonyl-[acyl-carrier protein] (R01626, EC 2.3.1.39). Catalysed by [acyl-carrier-protein] S-malonyltransferase: fabD (B601_0531).
3) From the substrate of step 1: Acetyl-CoA => Acetyl-[acyl-carrier protein]. Reaction R01624. No gene is listed for this step.
4) Acetyl-[acyl-carrier protein] + Malonyl-[acyl-carrier protein] => Acetoacetyl-[acp]. Reaction R04355 (fabF), as in step 1 of module M00083.
- Alternative to steps 3-4: Acetyl-CoA + Malonyl-[acyl-carrier protein] => Acetoacetyl-[acp]. Acetyl-CoA + Malonyl-[acyl-carrier protein] <=> Acetoacetyl-[acp] + CoA + CO2 (R10707, EC 2.3.1.180). Catalysed by 3-oxoacyl-[acyl-carrier-protein] synthase III: fabH (B601_0530).

Further reactions:
- Hexadecanoyl-[acp] => 3-Oxostearoyl-[acp]. Hexadecanoyl-[acp] + Malonyl-[acyl-carrier protein] <=> 3-Oxostearoyl-[acp] + Acyl-carrier protein + CO2 (R07762, EC 2.3.1.179). Catalysed by 3-oxoacyl-[acyl-carrier-protein] synthase II: fabF.
- 3-Oxostearoyl-[acp] => (3R)-3-Hydroxyoctadecanoyl-[acyl-carrier protein]. 3-Oxostearoyl-[acp] + NADPH + H+ <=> (3R)-3-Hydroxyoctadecanoyl-[acyl-carrier protein] + NADP+ (R07763, EC 1.1.1.100). Catalysed by 3-oxoacyl-[acyl-carrier protein] reductase: fabG, B601_0765.
- (3R)-3-Hydroxyoctadecanoyl-[acyl-carrier protein] => (2E)-Octadecenoyl-[acp]. (3R)-3-Hydroxyoctadecanoyl-[acyl-carrier protein] <=> (2E)-Octadecenoyl-[acp] + H2O (R07764, EC 2.3.1.-, 4.2.1.-). Catalysed by 3-hydroxyacyl-[acyl-carrier-protein] dehydratase: fabZ.
- (2E)-Octadecenoyl-[acp] => Octadecanoyl-[acyl-carrier protein]. (2E)-Octadecenoyl-[acp] + NADH + H+ <=> Octadecanoyl-[acyl-carrier protein] + NAD+ (R07765, EC 1.3.1.9). Catalysed by enoyl-[acyl-carrier protein] reductase I: B601_0424.

Modules complete in this genome:
- Fatty acid biosynthesis, initiation (M00082)
- Fatty acid biosynthesis, elongation (M00083)
